Cardiolipin Biosynthesis CL(a-13:0/a-15:0/i-24:0/i-17:0)[rac] (SMP0413262)

Organism: Mus musculus
Category: Metabolite Pathway / Metabolic

Summary
Cardiolipin (CL) is an important component of the inner mitochondrial membrane where it constitutes about 20% of the total lipid composition. It is essential for the optimal function of numerous enzymes that are involved in mitochondrial energy metabolism (Wikipedia). Cardiolipin biosynthesis occurs mainly in the mitochondria, but there also exists an alternative synthesis route for CDP-diacylglycerol that takes place in the endoplasmic reticulum. This second route may supplement this pathway. All membrane-localized enzymes are coloured dark green in the image. First, dihydroxyacetone phosphate (or glycerone phosphate) from glycolysis is used by the cytosolic enzyme glycerol-3-phosphate dehydrogenase [NAD(+)] to synthesize sn-glycerol 3-phosphate. Second, the mitochondrial outer membrane enzyme glycerol-3-phosphate acyltransferase esterifies an acyl-group to the sn-1 position of sn-glycerol 3-phosphate to form 1-acyl-sn-glycerol 3-phosphate (lysophosphatidic acid or LPA). Third, the enzyme 1-acyl-sn-glycerol-3-phosphate acyltransferase converts LPA into phosphatidic acid (PA or 1,2-diacyl-sn-glycerol 3-phosphate) by esterifying an acyl-group to the sn-2 position of the glycerol backbone. PA is then transferred to the inner mitochondrial membrane to continue cardiolipin synthesis. Fourth, magnesium-dependent phosphatidate cytidylyltransferase catalyzes the conversion of PA into CDP-diacylglycerol. Fifth, CDP-diacylglycerol--glycerol-3-phosphate 3-phosphatidyltransferase synthesizes phosphatidylglycerophosphate (PGP). Sixth, phosphatidylglycerophosphatase and protein-tyrosine phosphatase dephosphorylates PGP to form phosphatidylglycerol (PG). Last, cardiolipin synthase catalyzes the synthesis of cardiolipin by transferring a phosphatidyl group from a second CDP-diacylglycerol to PG. It requires a divalent metal cation cofactor.

Proteins
Glycerol-3-phosphate dehydrogenase [NAD(+)], cytoplasmic (Gpd1, P13707); Glycerol-3-phosphate dehydrogenase [NAD(+)], cytoplasmic (Gpd1, Q5DTS5); 1-Acyl-sn-glycerol-3-phosphate acyltransferase epsilon (Agpat5, Q9D1E8); 1-acyl-sn-glycerol-3-phosphate acyltransferase epsilon (Agpat5, Q8CGN6); Phosphatidate cytidylyltransferase 2 (Cds2, Q99L43); Phosphatidate cytidylyltransferase 2 (Cds2, Q6NSU1); CDP-diacylglycerol--glycerol-3-phosphate 3-phosphatidyltransferase, mitochondrial (Pgs1, Q8BHF7); CDP-diacylglycerol--glycerol-3-phosphate 3-phosphatidyltransferase, mitochondrial (Pgs1, Q8R4R7); Phosphatidylglycerophosphatase and protein-tyrosine phosphatase 1 (Ptpmt1, Q66GT5); Phosphatidylglycerophosphatase and protein-tyrosine phosphatase 1 (Ptpmt1, Q9D622); Glycerol-3-phosphate acyltransferase; Cardiolipin synthase

Genes in the diagram
Gpam, Crls1

Metabolites
Anteisopentadecanoyl-CoA; Anteisotridecanoyl-CoA; CDP-DG(a-13:0/a-15:0); CDP-DG(i-24:0/i-17:0); Coenzyme A; Cytidine monophosphate; Cytidine triphosphate; Dihydroxyacetone phosphate; Glycerol 3-phosphate; Hydrogen Ion; LysoPA(a-13:0/0:0); NAD; NADH; PA(a-13:0/a-15:0); PG(16:0/16:0); PGP(a-13:0/a-15:0); Phosphate; Pyrophosphate; Water

Reactions among these elements
1. Dihydroxyacetone phosphate + NADH => Glycerol 3-phosphate + NAD; catalysed by Glycerol-3-phosphate dehydrogenase [NAD(+)], cytoplasmic (Gpd1)
2. Anteisotridecanoyl-CoA + Glycerol 3-phosphate => Coenzyme A + LysoPA(a-13:0/0:0); catalysed by Glycerol-3-phosphate acyltransferase
3. LysoPA(a-13:0/0:0) + Anteisopentadecanoyl-CoA => PA(a-13:0/a-15:0) + Coenzyme A; catalysed by 1-Acyl-sn-glycerol-3-phosphate acyltransferase epsilon
4. Cytidine triphosphate + PA(a-13:0/a-15:0) => Pyrophosphate + CDP-DG(a-13:0/a-15:0); catalysed by Phosphatidate cytidylyltransferase 2
5. CDP-DG(a-13:0/a-15:0) + Glycerol 3-phosphate => PGP(a-13:0/a-15:0) + Cytidine monophosphate; catalysed by CDP-diacylglycerol--glycerol-3-phosphate 3-phosphatidyltransferase, mitochondrial

References
PMID 3027100, PMID 3755721, PMID 3015943, PMID 1721057, PMID 16682971, PMID 16141072